Gut microbiome atlas model msp_1432: Alanine, aspartate and glutamate metabolism
Organism: Citrobacter koseri (metagenomic species pangenome msp_1432)
6 reactions.
The model file names no subsystems; reactions are grouped by the subsystem or pathway that their identifiers have in BiGG, VMH, KEGG or MetaCyc, so a group may be only a fragment of its pathway.

reaction | equation | compartment | EC | gene rule | PMID
L-Glutamate:NADP+ oxidoreductase (transaminating) | NADPH + 2-Oxoglutarate + L-Glutamine + H+ -> NADP + 2 L-Glutamate | cytosol | 1.4.1.13 | - | -
L-Aspartate:2-oxoglutarate aminotransferase | 2-Oxoglutarate + L-Aspartate <-> L-Glutamate + Oxaloacetate | cytosol | 2.6.1.1 | - | -
L-Glutamate:NADP+ oxidoreductase (deaminating) | NADPH + NH3 + 2-Oxoglutarate + H+ -> H2O + NADP + L-Glutamate | cytosol | 1.4.1.3, 1.4.1.4 | - | -
L-Glutamine amidohydrolase | H2O + L-Glutamine -> NH3 + L-Glutamate | cytosol | 3.5.1.2, 3.5.1.38, 6.3.5.5 | - | -
L-aspartate:L-glutamine amido-ligase (AMP-forming) | H2O + ATP + L-Aspartate + L-Glutamine -> PPi + AMP + L-Glutamate + L-Asparagine | cytosol | 6.3.5.4 | - | -
L-Glutamine:D-fructose-6-phosphate aminotransferase (hexose | L-Glutamine + D-fructose-6-phosphate -> L-Glutamate + D-Glucosamine phosphate | cytosol | 2.6.1.16 | - | -